One subsystem of Path2Models BMID000000140912, a genome-scale metabolic model of Dictyoglomus thermophilum (strain ATCC 35947 / DSM 3960 / H-6-12): 6 reactions and 9 genes.
The model assigns no subsystems; reactions are grouped by the KEGG pathway of their KEGG reaction, so a group may be only a fragment of its pathway. Arrows are two-way because the pipeline did not curate directions.

1. 6-phospho-D-gluconate:NADP+ 2-oxidoreductase (decarboxylating), EC 1.1.1.-, 1.1.1.44
   CO(2) + D-ribulose 5-phosphate(2-) + NADPH <-> 6-phosphonatooxy-D-gluconate + NADP(+)  (intracellular)
   Genes: DICTH_1926 or MetaCyc_GHF9_1908_MONOMER
   KEGG R01528

2. D-glucose-6-phosphate:NADP+ 1-oxidoreductase, EC 1.1.1.49
   H(+) + 6-O-phosphono-D-glucono-1,5-lactone + NADPH <-> NADP(+) + beta-D-glucose 6-phosphate(2-)  (intracellular)
   Genes: DICTH_1756 or MetaCyc_GHF9_1740_MONOMER
   KEGG R00835, R02736

3. Isocitrate:NADP+ oxidoreductase (decarboxylating), EC 1.1.1.42
   CO(2) + 2-oxoglutarate + NADPH <-> NADP(+) + isocitrate(3-)  (intracellular)
   Genes: DICTH_1941
   KEGG R00267

4. S-adenosylmethioninamine:spermidine 3-aminopropyltransferase, EC 2.5.1.16, 2.5.1.22
   H(+) + 5'-S-methyl-5'-thioadenosine + spermine(4+) <-> spermidine(3+) + S-adenosylmethioninaminium  (intracellular)
   Genes: DICTH_1287 or DICTH_1350
   KEGG R02869

5. S-adenosylmethioninamine:putrescine 3-aminopropyltransferase, EC 2.5.1.16
   H(+) + spermidine(3+) + 5'-S-methyl-5'-thioadenosine <-> putrescine + S-adenosylmethioninaminium  (intracellular)
   Genes: DICTH_1287 or DICTH_1350 or MetaCyc_GHF9_1275_MONOMER or MetaCyc_GHF9_1337_MONOMER
   KEGG R01920

6. S-adenosylmethioninamine:cadaverine 3-aminopropyltransferase, EC 2.5.1.16
   H(+) + 5'-S-methyl-5'-thioadenosine + aminopropylcadaverine <-> S-adenosylmethioninaminium + cadaverine  (intracellular)
   Genes: DICTH_1287 or DICTH_1350
   KEGG R08359

Subsystem: Glutathione metabolism